One subsystem of PSTv5 (gregmedlock/psy_recon), a genome-scale metabolic model of an organism or community that the file does not name: 9 reactions and 7 genes.
The model file names no subsystems; reactions are grouped by the subsystem or pathway that their identifiers have in BiGG, VMH, KEGG or MetaCyc, so a group may be only a fragment of its pathway.

- D-Arabinose5-phosphate + H2O + Phosphoenolpyruvate => 3-Deoxy-D-manno-octulosonate8-phosphate + Phosphate in the cytosol. phosphoenolpyruvate:D-arabinose-5-phosphate C-(1-carboxyvinyl)transferase (phosphate-hydrolysing, 2-carboxy-2-oxoethyl-forming) (EC 2.5.1.55, 4.1.2.16), encoded by PSPTO_1553.
- D-Glycero-D-manno-heptose1-7-bisphosphate + H2O => D-Glycero-D-manno-heptose1-phosphate + Phosphate in the cytosol. D-glycero-beta-D-manno-heptose 1,7-bisphosphate 7-phosphohydrolase (EC 3.1.3.82), encoded by PSPTO_0186.
- UDP-3-O-(beta-hydroxymyristoyl)-N-acetylglucosamine + H2O <=> UDP-3-O-(beta-hydroxymyristoyl)-D-glucosamine + Acetate in the cytosol. UDP-3-O-[(3R)-3-hydroxymyristoyl]-N-acetylglucosamine amidohydrolase (EC 3.5.1.108), encoded by PSPTO_4402.
- UDP-2,3-bis(3-hydroxytetradecanoyl)glucosamine + H2O => Lipid X + 2 H+ + UMP in the cytosol. UDP-2,3-bis[(3R)-3-hydroxymyristoyl]-alpha-D-glucosamine 2,3-bis[(3R)-3-hydroxymyristoyl]-beta-D-glucosaminyl 1-phosphate phosphohydrolase (EC 3.6.1.54), encoded by PSPTO_3745.
- UDP-2,3-bis(3-hydroxytetradecanoyl)glucosamine + Lipid X <=> Lipid A disaccharide + UDP in the cytosol. UDP-2,3-bis(3-hydroxytetradecanoyl)glucosamine:2,3-bis-(3-hydroxytetradecanoyl)-alpha-D-glucosaminyl-1-phosphate 2,3-bis(3-hydroxytetradecanoyl)-glucosaminyltransferase (EC 2.4.1.182), encoded by PSPTO_1547.
- ATP + Lipid A disaccharide <=> Lipid IV(A) + ADP + H+ in the cytosol. ATP:2,3,2',3'-tetrakis(3-hydroxytetradecanoyl)-D-glucosaminyl-beta-D-1,6-glucosaminyl-alpha-phosphate 4-O'-phosphotransferase (EC 2.7.1.130), encoded by PSPTO_1547.
- CMP-KDO + Lipid IV(A) <=> KDO-lipid IV(A) + CMP + H+ in the cytosol. CMP-3-deoxy-D-manno-oct-2-ulosonate:lipid IVA 3-deoxy-D-manno-oct-2-ulosonate transferase (EC 2.4.99.12), encoded by PSPTO_4978.
- CMP-KDO + KDO-lipid IV(A) <=> kdo2-lipid iva + CMP + H+ in the cytosol. CMP-3-deoxy-D-manno-oct-2-ulosonate:(KDO)-lipid IVA 3-deoxy-D-manno-oct-2-ulosonate transferase (EC 2.4.99.13), encoded by PSPTO_4978.
- Lauroyl-KDO2-lipid IV(A) + Myristoyl-ACP => kdo2-lipid a + ACP in the cytosol. Endotoxin Synthesis (myristoyl transferase) (EC 2.3.1.-), encoded by PSPTO_3871.

Genes: PSPTO_1553, PSPTO_0186, PSPTO_4402, PSPTO_3745, PSPTO_1547, PSPTO_4978, PSPTO_3871

Subsystem: Lipopolysaccharide biosynthesis